Exchange and demand reactions in an organism that the file does not name
Subsystem of Published model iBsu1103, a genome-scale metabolic model of an organism that the file does not name. It holds 244 reactions.

Boundary reactions, extracellular, both ways: Methyl beta-D-galactoside; L-Gulonolactone; Heme; Urea; 3-aminobutanoic acid; Thiamin; D-Allose; Sorbitol; 2-Deoxy-D-glucose 6-phosphate; HYXN; Maltose; Propionate; D-O-Phosphoserine; dTMP; L-Fucose; Amygdalin; BDOH; H2O; ala-L-glu-L; chromate; D-Arabinose; D-glucose-6-phosphate; GLUM; gly-pro-L; D-Serine; PAN; D-Mannosamine; MOPS; Ursin; Cytidine; Thyminose; L-Glutamate; Lanthionine; D-Ribose; Uracil; AMP; Saligenin; ethanesulfonate; Sucrose; 3'-AMP; Quinol; D-Gulitol; L-Aspartate; Xanthosine; Galactose; Ornithine; Glucose-1-phosphate; Melibiose; Phosphate; Citrulline; Glycerol; Dulcose; 5-Methylthio-D-ribose; D-Methionine; L-Alanine; Fe2+; Aminoethanol; Mn2+; Guanosine; PPi; D-Mannose; L-Histidine; L-Serine; Citrate; D-Mannitol; H+; Phenethylamine; Arsenite; L-Cysteine; Melitose; GABA; D-Glucarate; GMP; Xylose; Ferroxamine; L-Proline; Djenkolate; gamma-butyrobetaine; 6-Phospho-D-gluconate; ARSENOBETAINE; Glycine; Cu2+; gamma-butyrobetaine_C7H15NO2; alpha-Tolualdehyde; Cd2+; methanesulfonate; 3'-CMP; L-Arginine; Triphosphate; Molybdate; L-Inositol; meso-Tartrate; Hg2+; 3-Phosphoglycerate; D-Malate; Lipoate; Isethionate; Butyro-betaine; L-Asparagine; D-fructose-6-phosphate; Phosphoenolpyruvate; Ala-His; D-Psicose; Palatinose; D-Mucic acid; Guanine; Salicin; CELB; Niacin; Adenosine; 2',3'-Cyclic AMP; gly-glu-L; L-Cystine; Formate; Pyruvate; gly-asn-L; fe3; (S)(+)-Allantoin_C4H6N4O3; Folate; Nitrate; L-Glutamine; N-Acetyl-D-mannosamine; 2-Phosphoglycolate; L-Cysteate; L-Rhamnose; BIOT; Riboflavin; Thiamine phosphate; UMP; Uridine; AMP 2'-phosphate; 2-(beta-D-Glucosyl)-sn-glycerol; met-L-ala-L; Na+; Uridine 2'-phosphate; L-Isoleucine; D-Mannose1-phosphate; beta-Alanine; L-Tyrosine; Thymidine; Dextrin; Carnitine; Choline; Deoxycytidine; Vitamin B12r; Ca2+; CMP; 2',3'-Cyclic UMP; D-Glucose; D-mannose-6-phosphate.

Boundary reactions, extracellular, both ways: gly-asp-L; Glucuronate; Fumarate; L-Lactate; L-Methionine; Sulfate; Succinate; D-Alanine; D-Fructose; Thioglycolate; Amylotriose; Acetoacetate; Trimetaphosphate; Ferrichrome; Vitamin B12; D-Glutamate; Acetate; L-Valine; Glyoxalate; 2-keto-3-deoxygluconate; Puromycin; L-Threonine; Nitrite; NH3; L-Tryptophan; 2-Oxoglutarate; Neu5Ac; XAN; L-Lysine; Gentiobiose; Cytosine; Ni2+; Phosphoethanolamine; Gly-Met; Mg; ala-L-Thr-L; Adenine; Phosphocholine; Glycerone; H2S; Taurine; phosphoserine; Zn2+; D-Glucosamine phosphate; Co2+; Gly-Gln; Chorismate; Deoxyadenosine; L-Leucine; Ala-Leu; 2'-Cytidylic acid; butanesulfonate; Carbamoylphosphate; O2; L-Lyxitol; 3'-UMP; CO2; L-Sorbose; 2',3'-Cyclic CMP; Urate; Sulfoacetate; L-alanylglycine; Arsenate; K+; D-Galacturonate; LACT; crotonobetaine; Glycerol-3-phosphate; 2-Phospho-D-glycerate; BET; Antimonite_Sb; L-Threonine phosphate; Ethanol; 5-Oxoproline; Glycolate; Glycogen; ala-L-asp-L; GLCN; TRHL; L-Malate; N-Acetyl-D-glucosamine; L-Arabinose; Phosphoarginine; Stachydrine; Gp; Ectoine; Inosine; Pb; Cys-Gly; Choline sulfate; Ala-Gln; beta-Methylglucoside; hexanesulfonate.

Boundary reactions, cytosol, both ways: Biomass.